iIS312_Epimastigote_20260219_7166 (ranaabarghout/kinGEMs): Nucleotide Salvage Pathway
Organism: an organism or community that the file does not name
23 reactions and 26 genes.
The model file names no subsystems; reactions are grouped by the subsystem or pathway that their identifiers have in BiGG, VMH, KEGG or MetaCyc, so a group may be only a fragment of its pathway.

- ATP C10H12N5O13P3 + DUDP → ADP C10H12N5O10P2 + DUTP in the cytosol. Nucleoside-diphosphate kinase (ATP:dUDP) (EC 2.7.4.6), encoded by TCDM_00105 or TCDM_02792.
- ATP C10H12N5O13P3 + DADP → ADP C10H12N5O10P2 + DATP in the cytosol. Nucleoside-diphosphate kinase (ATP:dADP) (EC 2.7.4.6), encoded by TCDM_00105 or TCDM_02792.
- ATP C10H12N5O13P3 → CAMP + Diphosphate in the cytosol. Adenylate cyclase (EC 4.6.1.1), encoded by TCDM_04492 or TCDM_05518 or TCDM_06651 or TCDM_06652 or TCDM_06674 or TCDM_11064 or TCDM_13070.
- ATP C10H12N5O13P3 + DGMP → ADP C10H12N5O10P2 + DGDP in the cytosol. Deoxyguanylate kinase (dGMP:ATP) (EC 2.7.4.13, 2.7.4.12, 2.7.4.8), encoded by TCDM_04894 or TCDM_06585.
- ATP C10H12N5O13P3 + DGDP → ADP C10H12N5O10P2 + DGTP in the cytosol. Nucleoside-diphosphate kinase (ATP:dGDP) (EC 2.7.4.6), encoded by TCDM_00105 or TCDM_02792.
- Guanine + H2O + H+ → Ammonium + Xanthine in the cytosol. Guanine deaminase (EC 3.5.4.3), encoded by TCDM_04261.
- DUMP + 5,10-Methylenetetrahydrofolate → 7,8-Dihydrofolate + DTMP in the cytosol. Thymidylate synthase (EC 2.1.1.45), encoded by TCDM_01885.
- ATP C10H12N5O13P3 + DTMP → ADP C10H12N5O10P2 + DTDP in the cytosol. DTMP kinase (EC 2.7.4.13, 2.7.4.12, 2.7.4.9), encoded by TCDM_07688.
- ATP C10H12N5O13P3 + DTDP → ADP C10H12N5O10P2 + DTTP in the cytosol. Nucleoside-diphosphate kinase (ATP:dTDP) (EC 2.7.4.6), encoded by TCDM_00105 or TCDM_02792.
- 5-Phospho-alpha-D-ribose 1-diphosphate + Uracil → Diphosphate + UMP in the cytosol. Uracil phosphoribosyltransferase (EC 2.4.2.9), encoded by TCDM_07304.
- ATP C10H12N5O13P3 + CMP → ADP C10H12N5O10P2 + CDP in the cytosol. Cytidylate kinase (CMP) (EC 2.7.4.25, 2.7.4.14), no gene assigned.
- ATP C10H12N5O13P3 + CDP → ADP C10H12N5O10P2 + CTP in the cytosol. Nucleoside-diphosphate kinase (ATP:CDP) (EC 2.7.4.6), encoded by TCDM_00105 or TCDM_02792.
- ATP C10H12N5O13P3 + DCMP → ADP C10H12N5O10P2 + DCDP in the cytosol. Cytidylate kinase (dCMP) (EC 2.7.4.13, 2.7.4.14, 2.7.4.25), no gene assigned.
- ATP C10H12N5O13P3 + DCDP → ADP C10H12N5O10P2 + DCTP in the cytosol. Nucleoside-diphosphate kinase (ATP:dCDP) (EC 2.7.4.6), encoded by TCDM_00105 or TCDM_02792.
- H2O + Inosine → Hypoxanthine + D-Ribose in the cytosol. Inosine hydrolase (EC 3.2.2.8, 3.2.2.2, 3.2.2.1), encoded by TCDM_00313.
- H2O + Xanthosine → D-Ribose + Xanthine in the cytosol. Xanthosine hydrolase (EC 3.2.2.1), encoded by TCDM_00313.
- Adenine + 5-Phospho-alpha-D-ribose 1-diphosphate → AMP C10H12N5O7P + Diphosphate in the cytosol. Adenine phosphoribosyltransferase (EC 2.4.2.8, 2.4.2.7), encoded by TCDM_01381 or TCDM_01382.
- Guanine + 5-Phospho-alpha-D-ribose 1-diphosphate → GMP + Diphosphate in the cytosol. Guanine phosphoribosyltransferase (EC 2.4.2.8, 2.4.2.7, 2.4.2.22), encoded by TCDM_01381 or TCDM_01382.
- ATP C10H12N5O13P3 + GMP → ADP C10H12N5O10P2 + GDP in the cytosol. Guanylate kinase (GMP:ATP) (EC 2.7.4.8), encoded by TCDM_04894 or TCDM_06585.
- Adenosine + ATP C10H12N5O13P3 → ADP C10H12N5O10P2 + AMP C10H12N5O7P + H+ in the cytosol. Adenosine kinase (EC 2.7.1.74, 2.7.1.20), encoded by TCDM_01513 or TCDM_02507.
- AMP C10H12N5O7P + ATP C10H12N5O13P3 → 2 ADP C10H12N5O10P2 in the cytosol. Adenylate kinase (EC 2.7.4.3), encoded by TCDM_03235 or TCDM_04158 or TCDM_08877 or TCDM_13770 or TCDM_13973 or TCDM_14420.
- ATP C10H12N5O13P3 + GDP → ADP C10H12N5O10P2 + GTP in the cytosol. Nucleoside-diphosphate kinase (ATP:GDP) (EC 2.7.4.6), encoded by TCDM_00105 or TCDM_02792.
- ATP C10H12N5O13P3 + UDP → ADP C10H12N5O10P2 + UTP in the cytosol. Nucleoside-diphosphate kinase (ATP:UDP) (EC 2.7.4.6), encoded by TCDM_00105 or TCDM_02792.

Genes: TCDM_00105, TCDM_02792, TCDM_04492, TCDM_05518, TCDM_06651, TCDM_06652, TCDM_06674, TCDM_11064, TCDM_13070, TCDM_04894, TCDM_06585, TCDM_04261, TCDM_01885, TCDM_07688, TCDM_07304, TCDM_00313, TCDM_01381, TCDM_01382, TCDM_01513, TCDM_02507, TCDM_03235, TCDM_04158, TCDM_08877, TCDM_13770, TCDM_13973, TCDM_14420